Path2Models BMID000000142761: Tetracycline biosynthesis
Organism: Streptococcus pyogenes MGAS1882
1 reaction and 4 genes.
The model assigns no subsystems; reactions are grouped by the KEGG pathway of their KEGG reaction, so a group may be only a fragment of its pathway. Arrows are two-way because the pipeline did not curate directions.

reaction | equation | compartment | EC | gene rule | PMID
MNXR358_i: Acetyl-CoA:carbon-dioxide ligase (ADP-forming) | H(+) + malonyl-CoA(5-) + ADP + phosphate <-> acetyl-CoA(4-) + ATP + bicarbonate | intracellular | 6.4.1.2 | MGAS1882_1391 or MGAS1882_1392 or MGAS1882_1393 or MGAS1882_1395 | -

Genes: MGAS1882_1391, MGAS1882_1392, MGAS1882_1393, MGAS1882_1395